Threonine and Lysine Metabolism in Saccharomyces cerevisiae S288C
Subsystem of 160422_test (tlawrence3/Tasmanian-Devil), a genome-scale metabolic model of Saccharomyces cerevisiae S288C. It holds 12 reactions and 9 genes.
The model file names no subsystems; reactions are grouped by the subsystem or pathway that their identifiers have in BiGG, VMH, KEGG or MetaCyc, so a group may be only a fragment of its pathway.

1. L aminoadipate semialdehyde dehydrogenase  NADPH (R_AASAD1), EC 1.2.1.95, 1.2.1.
   L 2 Aminoadipate + ATP + H + Nicotinamide adenine dinucleotide phosphate reduced => L 2 Aminoadipate 6 semialdehyde + AMP + NADP+ + Diphosphate  (cytosol)
   Genes: LYS2 [YBR115C] and LYS5 [YGL154C]

2. Saccharopine dehydrogenase  NADP  L glutamate forming (R_SACCD1), EC 1.5.1.10, 1.5.1.9
   L 2 Aminoadipate 6 semialdehyde + L_Glutamate + H + Nicotinamide adenine dinucleotide phosphate reduced <=> H2O + NADP+ + L_Saccharopine  (cytosol)
   Genes: LYS9 [YNR050C]

3. Saccharopine dehydrogenase  NAD  L lysine forming (R_SACCD2), EC 1.5.1.7
   H2O + NAD+ + L_Saccharopine <=> 2_Oxoglutarate + H + L_Lysine + Nicotinamide adenine dinucleotide reduced  (cytosol)
   Genes: LYS1 [YIR034C]

4. L aminoadipate semialdehyde dehydrogenase  NADH (R_AASAD2), EC 1.2.1.31
   L 2 Aminoadipate + ATP + H + Nicotinamide adenine dinucleotide reduced => L 2 Aminoadipate 6 semialdehyde + AMP + NAD+ + Diphosphate  (cytosol)
   Genes: LYS2 [YBR115C] and LYS5 [YGL154C]

5. Homoserine kinase (R_HSK), EC 2.7.1.39
   ATP + L_Homoserine => ADP + H + O Phospho L homoserine  (cytosol)
   Genes: THR1 [YHR025W]

6. Threonine synthase (R_THRS), EC 4.2.3.1
   H2O + O Phospho L homoserine => Phosphate + L_Threonine  (cytosol)
   Genes: THR4 [YCR053W]

7. 2 methylcitrate dehydratase  mitochondrial (R_MCITDm)
   2 Hydroxybutane 1 2 4 tricarboxylate <=> But 1 ene 1 2 4 tricarboxylate + H2O  (mitochondrion)

8. Homoacontinate hydratase  mitochondrial (R_HACNHm), EC 4.2.1.114, 4.2.1.36
   But 1 ene 1 2 4 tricarboxylate + H2O <=> Homoisocitrate  (mitochondrion)
   Genes: LYS4 [YDR234W]

9. Homoisocitrate dehydrogenase (R_HICITDm), EC 1.1.1.155, 1.1.1.286, 1.1.1.87
   Homoisocitrate + NAD+ <=> H + Nicotinamide adenine dinucleotide reduced + Oxaloglutarate  (mitochondrion)
   Genes: LYS12 [YIL094C]

10. Non enzymatic reaction (R_OXAGm), EC 1.1.1.286, 1.1.1.87
   H + Oxaloglutarate <=> 2_Oxoadipate + CO2  (mitochondrion)

11. L threonine deaminase  mitochondrial (R_THRD_Lm), EC 4.3.1.19
   L_Threonine => 2_Oxobutanoate + Ammonium  (mitochondrion)
   Genes: ILV1 [YER086W]

12. 2 Oxobutanoate dehydrogenase (R_OBDHm)
   2_Oxobutanoate + Coenzyme_A + NAD+ => CO2 + Nicotinamide adenine dinucleotide reduced + Propanoyl_CoA  (mitochondrion)